Vitamin B6 metabolism in Lacticaseibacillus rhamnosus
Subsystem of Lactobacillus rhamnosus strain IBL027 (Tjmoutinho/Lactobacillus), a genome-scale metabolic model of Lacticaseibacillus rhamnosus. It holds 6 reactions and 4 genes.
The model file names no subsystems; reactions are grouped by the subsystem or pathway that their identifiers have in BiGG, VMH, KEGG or MetaCyc, so a group may be only a fragment of its pathway.

1. D-erythrose 4-phosphate:NAD+ oxidoreductase (rxn01331_c), EC 1.2.1.72
   H2O + NAD + D-Erythrose4-phosphate -> NADH + 2 H+ + 4-Phosphoerythronate  (cytosol)
   Genes: 47715_._311_._peg_._2801

2. ATP:pyridoxal 5'-phosphotransferase (rxn00124_c), EC 2.7.1.35
   ATP + Pyridoxal <-> ADP + Pyridoxal phosphate + H+  (cytosol)
   Genes: 47715_._311_._peg_._2727 or 47715_._311_._peg_._1099

3. O-Phospho-4-hydroxy-L-threonine phospho-lyase (adding water) (rxn03446_c), EC 4.2.3.1
   H2O + 4-(Phosphonooxy)-threonine -> Phosphate + 4-Hydroxy-L-threonine  (cytosol)
   Genes: 47715_._311_._peg_._1100

4. ATP:pyridoxine 5'-phosphotransferase (rxn01396_c), EC 2.7.1.-, 2.7.1.35
   ATP + Pyridoxol <-> ADP + H+ + Pyridoxine phosphate  (cytosol)
   Genes: 47715_._311_._peg_._2727 or 47715_._311_._peg_._1099

5. ATP:pyridoxal 5'-phosphotransferase (rxn01807_c), EC 2.7.1.35
   ATP + PM <-> ADP + H+ + Pyridoxamine phosphate  (cytosol)
   Genes: 47715_._311_._peg_._2727 or 47715_._311_._peg_._1099

6. Pyridoxal 5-phosphate synthase (rxn05144_c)
   L-Glutamine + Glyceraldehyde3-phosphate + D-Ribulose5-phosphate -> 3 H2O + Phosphate + Pyridoxal phosphate + L-Glutamate + H+  (cytosol)